One subsystem of AGORA2 Salmonella enterica subsp enterica serovar Agona str 65 H 72, a genome-scale metabolic model of Salmonella enterica subsp enterica serovar Agona str 65 H 72, version 2.01: 19 reactions and 29 genes.

- D-Erythrose 4-phosphate + Water + Phosphoenolpyruvate -> 2-Dehydro-3-deoxy-D-arabino-heptonate 7-phosphate + hydrogenphosphate in the cytosol. 3-deoxy-D-arabino-heptulosonate 7-phosphate synthetase (EC 4.1.2.15), encoded by unknown gene and (SA65_RS10455 or SA65_RS10885 or SA65_RS08165) and unknown gene.
- 2-Dehydro-3-deoxy-D-arabino-heptonate 7-phosphate -> 3-Dehydroquinate + hydrogenphosphate in the cytosol. 3-dehydroquinate synthase (EC 4.2.3.4), encoded by SA65_RS23830 or WP_000439824.1.
- 3-Dehydroquinate -> 3-Dehydroshikimate + Water in the cytosol. 3-dehydroquinate dehydratase, irreversible (EC 4.2.1.10), encoded by SA65_RS10400.
- 3-Dehydroshikimate + proton + Nicotinamide adenine dinucleotide phosphate - reduced <-> Nicotinamide adenine dinucleotide phosphate + Shikimate in the cytosol. shikimate dehydrogenase (EC 1.1.1.25), encoded by SA65_RS28735 or SA65_RS10395 or WP_000166709.1 or SA65_RS24270 or WP_000451196.1 or WP_000383488.1.
- Nicotinamide adenine dinucleotide + Shikimate <-> 3-Dehydroshikimate + proton + Nicotinamide adenine dinucleotide - reduced in the cytosol. shikimate:NAD+ 3-oxidoreductase, encoded by WP_000383488.1.
- ATP + Shikimate -> ADP + proton + Shikimate 5-phosphate in the cytosol. shikimate kinase (EC 2.7.1.71), encoded by 1265671.3.2737_3.peg or 1265671.3.3743_1.peg.
- Phosphoenolpyruvate + Shikimate 5-phosphate <-> 5-O-(1-Carboxyvinyl)-3-phosphoshikimate + hydrogenphosphate in the cytosol. 3-phosphoshikimate 1-carboxyvinyltransferase (EC 2.5.1.19), encoded by 1265671.3.2134_6.peg.
- 5-O-(1-Carboxyvinyl)-3-phosphoshikimate -> chorismate + hydrogenphosphate in the cytosol. chorismate synthase (EC 4.2.3.5), encoded by 1265671.3.2310.peg.
- chorismate -> Prephenate in the cytosol. chorismate mutase (EC 5.4.99.5), encoded by 1265671.3.242_10_23.peg or 1265671.3.244_10_13.peg.
- L-Arogenate + 2-Oxoglutarate <-> L-glutamate + Prephenate in the cytosol. L-arogenate aminotransferase, encoded by SA65_RS11815 or WP_000581214.1.
- 2-Oxoglutarate + L-phenylalanine <-> L-glutamate + keto-phenylpyruvate in the cytosol. Phenylalanine Transaminase (EC 2.6.1.1, 2.6.1.42, 2.6.1.5, 2.6.1.57, 2.6.1.58, 2.6.1.9), encoded by 1265671.3.2154_21.peg or 1265671.3.3148_20.peg or 1265671.3.3367_16.peg.
- L-Arogenate + Oxaloacetate <-> L-aspartate + Prephenate in the cytosol. L-arogenate:2-oxoglutarate aminotransferase (EC 2.6.1.57), encoded by 1265671.3.2154_21.peg or 1265671.3.3148_20.peg or 1265671.3.3367_16.peg.
- proton + Prephenate -> Carbon dioxide + Water + keto-phenylpyruvate in the cytosol. prephenate dehydratase (EC 4.2.1.51), encoded by 1265671.3.244_10_13.peg.
- Nicotinamide adenine dinucleotide phosphate + Quinate <-> 3-Dehydroquinate + proton + Nicotinamide adenine dinucleotide phosphate - reduced in the cytosol. L-quinate:NADP+ 3-oxidoreductase, encoded by WP_000383488.1.
- Nicotinamide adenine dinucleotide + Quinate <-> 3-Dehydroquinate + proton + Nicotinamide adenine dinucleotide - reduced in the cytosol. Quinate:NAD+ 5-oxidoreductase, encoded by WP_000383488.1.
- Water + 2-Hydroxy-6-oxonona-2,4-diene-1,9-dioate -> proton + 2-Oxopent-4-enoate + Succinate in the cytosol. 2-hydroxy-6-ketonona-2,4-dienedioic acid hydrolase (EC 3.7.1.-), encoded by SA65_RS20980 or WP_001098923.1.
- Water + 2-hydroxy-6-ketononatrienedioate -> Fumarate + proton + 2-Oxopent-4-enoate in the cytosol. 2-hydroxy-6-ketononotrienedioate hydrolase (EC 3.7.1.14), encoded by WP_001098923.1 or SA65_RS20980.
- proton + L-phenylalanine -> Carbon dioxide + 2-phenylethanamine in the cytosol. L-Phenylalanine Carboxy-Lyase (EC 4.1.1.28, 4.1.1.53), encoded by SA65_RS23575 or WP_001005548.1.
- L-phenylalanine <-> trans-Cinnamate + Ammonium in the cytosol. L-Phenylalanine ammonia-lyase, encoded by WP_001095229.1 or SA65_RS27070.

Genes: 1265671.3.242_10_23.peg, 1265671.3.244_10_13.peg, 1265671.3.2310.peg, SA65_RS10455, SA65_RS10885, SA65_RS08165, SA65_RS23830, WP_000439824.1, SA65_RS10400, SA65_RS20980, WP_001098923.1, SA65_RS11815, WP_000581214.1, 1265671.3.2154_21.peg, 1265671.3.3148_20.peg, 1265671.3.3367_16.peg, SA65_RS23575, WP_001005548.1, 1265671.3.2134_6.peg, WP_001095229.1, SA65_RS27070, WP_000383488.1, SA65_RS28735, SA65_RS10395, WP_000166709.1, SA65_RS24270, WP_000451196.1, 1265671.3.2737_3.peg, 1265671.3.3743_1.peg

Subsystem: Phenylalanine metabolism